Ubiquinone and other terpenoid-quinone biosynthesis in an organism or community that the file does not name
Subsystem of 548480.3.PATRIC.KEGGprot.bhi (csbl/cdifficile_diet_interactions), a genome-scale metabolic model of an organism or community that the file does not name. It holds 11 reactions and 10 genes.
The model file names no subsystems; reactions are grouped by the subsystem or pathway that their identifiers have in BiGG, VMH, KEGG or MetaCyc, so a group may be only a fragment of its pathway.
Gene identifiers with a prefix, such as blo:BL0783, appear to be sequence matches in KEGG and can belong to other species.

reaction | equation | compartment | EC | gene rule | PMID
rxn37937_c: Tyrosine Transaminase | L-Tyrosine + 2-Oxoglutarate <-> p-hydroxyphenylpyruvate + L-Glutamate | cytosol | 2.6.1.1, 2.6.1.5, 2.6.1.57 | blo:BL0783 or blf:BLIF_1351 or slw:BRW62_04585 or blb:BBMN68_1544 or mhd:Marky_0033 | -
rxn20471_c: (1R,6R)-6-hydroxy-2-succinylcyclohexa-2,4-diene-1-carboxylate hydrolyase (2-succinylbenzoate-forming) | SHCHC -> Succinylbenzoate + H2O | cytosol | 4.2.1.113 | aseg:NCTC10977_00853 | -
rxn23800_c: RXN-2562 | delta-Tocopherol + S-Adenosyl-L-methionine -> S-Adenosyl-homocysteine + beta-Tocopherol + H+ | cytosol | 2.1.1.95 | mmt:Metme_4393 | -
rxn15783_c: R08774 | 2-Polyprenyl-6-methoxy-1,4-benzoquinone + S-Adenosyl-L-methionine <-> 2-Polyprenyl-3-methyl-6-methoxy-1,4-benzoquinone + S-Adenosyl-homocysteine + H+ | cytosol | 2.1.1.201 | mby:MSBRM_2278 | -
rxn06831_c: S-Adenosyl-L-Methione:Demethylmenaquinone Methyltransferase | 2dmmq7 + S-Adenosyl-L-methionine <-> S-Adenosyl-homocysteine + H+ + mql7 | cytosol | 2.1.1.163 | mby:MSBRM_2278 | -
rxn16584_c: S-adenosyl-L-methione:demethylmenaquinol methyltransferase | Demethylmenaquinol + S-Adenosyl-L-methionine <-> S-Adenosyl-homocysteine + H+ + Menaquinol | cytosol | 2.1.1.163 | mby:MSBRM_2278 | -
rxn11156_c: Nadh:Menaquinone Oxidoreductase | mql7 + NADH + H+ <-> Menaquinol + NAD | cytosol | 1.6.5.2 | rsp:RSP_3025 | -
rxn27334_c: S-adenosyl-L-methionine:gamma-tocopherol 5-O-methyltransferase | gamma-Tocopherol + S-Adenosyl-L-methionine -> Vitamin E + S-Adenosyl-homocysteine + H+ | cytosol | 2.1.1.95 | mmt:Metme_4393 | -
rxn03397_c | 2-Octaprenyl-6-methoxy-1,4-benzoquinone + S-Adenosyl-L-methionine -> 2-Octaprenyl-3-methyl-6-methoxy-1,4-benzoquinone + S-Adenosyl-homocysteine + H+ | cytosol | 2.1.1.201 | mby:MSBRM_2278 | -
rxn04673_c: rxn04673 | 1-4-Dihydroxy-2-naphthoate + Phytyl diphosphate -> Demethylphylloquinone + CO2 + PPi + 2 H+ | cytosol | 2.5.1.- | bll:BLJ_1669 | -
rxn04674_c: rxn04674 | Demethylphylloquinone + S-Adenosyl-L-methionine -> Vitamin K1 + S-Adenosyl-homocysteine + H+ | cytosol | 2.1.1.163 | mby:MSBRM_2278 | -